Various types of N-glycan biosynthesis in Haloferax volcanii (strain ATCC 29605 / DSM 3757 / JCM 8879 / NBRC 14742 / NCIMB 2012 / VKM B-1768 / DS2)
Subsystem of Path2Models BMID000000140545, a genome-scale metabolic model of Haloferax volcanii (strain ATCC 29605 / DSM 3757 / JCM 8879 / NBRC 14742 / NCIMB 2012 / VKM B-1768 / DS2). It holds 1 reaction and 1 gene.
The model assigns no subsystems; reactions are grouped by the KEGG pathway of their KEGG reaction, so a group may be only a fragment of its pathway. Arrows are two-way because the pipeline did not curate directions.

reaction | equation | compartment | EC | gene rule | PMID
R05976_c | Dolichyl diphosphate + MNXM9288 <=> Protein asparagine + MNXM9308 | intracellular | 2.4.99.18 | HVO_RS12050 [HVO_1530] | -